A KEGG organism pathway
Organism: Listeria ivanovii subsp. londoniensis WSLC 30167 (Prokaryotes > Bacteria > Bacilli > Listeria)
Projected from a reference pathway through KEGG orthologs, so not all of it need apply to this organism.

## Reactions
  1-Acyl-sn-glycerol 3-phosphate => Phosphatidate. Phosphatidate + CoA <=> 1-Acyl-sn-glycerol 3-phosphate + Acyl-CoA (R02241, EC 2.3.1.51). Catalysed by 1-acyl-sn-glycerol-3-phosphate acyltransferase: JL58_08635.
  Glycerol => sn-Glycerol 3-phosphate. ATP + Glycerol <=> ADP + sn-Glycerol 3-phosphate (R00847, EC 2.7.1.30). Catalysed by glycerol kinase: JL58_05435, glpK (JL58_08065).
  Acyl phosphate + sn-Glycerol 3-phosphate => 1-Acyl-sn-glycerol 3-phosphate. Acyl phosphate + sn-Glycerol 3-phosphate <=> 1-Acyl-sn-glycerol 3-phosphate + Orthophosphate (R12241, EC 2.3.1.275). Catalysed by acyl phosphate:glycerol-3-phosphate acyltransferase: JL58_06695.
  1,2-Diacyl-sn-glycerol => Phosphatidate. ATP + 1,2-Diacyl-sn-glycerol <=> ADP + Phosphatidate (R02240, EC 2.7.1.107). Catalysed by diacylglycerol kinase (ATP): JL58_09315.
  Diglucosyldiacylglycerol => Glycerophosphoglycoglycerolipid. Phosphatidylglycerol + Diglucosyldiacylglycerol <=> 1,2-Diacyl-sn-glycerol + Glycerophosphoglycoglycerolipid (R05081, EC 2.7.8.20). Catalysed by lipoteichoic acid synthase: JL58_04865.
  1,2-Diacyl-sn-glycerol => 1,2-Diacyl-3-alpha-D-glucosyl-sn-glycerol. UDP-glucose + 1,2-Diacyl-sn-glycerol <=> UDP + 1,2-Diacyl-3-alpha-D-glucosyl-sn-glycerol (R10850, EC 2.4.1.337). Catalysed by 1,2-diacylglycerol 3-alpha-glucosyltransferase: JL58_13210.
  alpha-Kojibiosyldiacylglycerol => Glycerophosphoglycoglycerolipid. Phosphatidylglycerol + alpha-Kojibiosyldiacylglycerol <=> 1,2-Diacyl-sn-glycerol + Glycerophosphoglycoglycerolipid (R10849, EC 2.7.8.20). Catalysed by lipoteichoic acid synthase: JL58_04865.
  Glycerol <=> Glycerone. Glycerol + NAD+ <=> Glycerone + NADH + H+ (R01034, EC 1.1.1.6). Catalysed by glycerol dehydrogenase: JL58_01695.
  Glycerone => Glycerone phosphate. Phosphoenolpyruvate + Glycerone <=> Pyruvate + Glycerone phosphate (R01012, EC 2.7.1.121). Catalysed by phosphoenolpyruvate---glycerone phosphotransferase subunit DhaK: JL58_01715, JL58_14155; phosphoenolpyruvate---glycerone phosphotransferase subunit DhaL: JL58_01710, JL58_14160; phosphoenolpyruvate---glycerone phosphotransferase subunit DhaM: JL58_01730, JL58_14165.
  D-Glycerate => 2-Phospho-D-glycerate. D-Glycerate + ATP <=> 2-Phospho-D-glycerate + ADP (R08572, EC 2.7.1.165). Catalysed by glycerate 2-kinase: JL58_00095, JL58_07385.
  Acyl-[acyl-carrier protein] => Acyl phosphate. Acyl-[acyl-carrier protein] + Orthophosphate <=> Acyl phosphate + Acyl-carrier protein (R12240, EC 2.3.1.274). Catalysed by phosphate acyltransferase: JL58_09630.

This pathway is Glycerolipid metabolism - Listeria ivanovii subsp. londoniensis WSLC 30167.
KEGG pathway lia00561
Class: Metabolism > Lipid metabolism
